AGORA2 Streptococcus pneumoniae GA47502: Alanine and aspartate metabolism
Organism: Streptococcus pneumoniae GA47502
9 reactions and 10 genes.

- L-alanine + H2O + NAD+ → H+ + NADH + Ammonium + Pyruvate in the cytosol. L-alanine dehydrogenase (EC 1.4.1.1), encoded by 760839.3.956.peg or 760839.3.957.peg or 760839.3.958.peg.
- L-alanine ⇌ D-alanine in the cytosol. Alanine Racemase (EC 5.1.1.1), encoded by 760839.3.1797.peg.
- 2 D-alanine + ATP → ADP + D-Alanyl-D-alanine + H+ + phosphate in the cytosol. D-alanine--D-alanine ligase (EC 6.3.2.4), no gene assigned.
- N(omega)-(L-Arginino)succinate ⇌ L-arginine + Fumarate in the cytosol. Argininosuccinate Lyase (EC 4.3.2.1), encoded by 760839.3.105_25.peg.
- L-aspartate + ATP + L-citrulline → AMP + N(omega)-(L-Arginino)succinate + H+ + Diphosphate in the cytosol. Argininosuccinate Synthase (EC 6.3.4.5), encoded by 760839.3.157_23.peg.
- L-aspartate + ATP + L-glutamine + H2O → AMP + L-asparagine + L-glutamate + H+ + Diphosphate in the cytosol. Asparagine Synthase (Glutamine-Hydrolysing) (EC 6.3.5.4), encoded by 760839.3.192_11.peg.
- L-asparagine + H2O → L-aspartate + Ammonium in the cytosol. L-Asparagine Amidohydrolase / Cyanoamino Acid Metabolism / Nitrogen Metabolism Ec:3.5.1.1 Ec:3.5.1.38, encoded by 760839.3.2094_15.peg.
- L-aspartate + ATP + Ammonium → AMP + L-asparagine + H+ + Diphosphate in the cytosol. asparagine synthetase (EC 6.3.1.1), encoded by 760839.3.2067.peg.
- 2-Oxoglutarate + L-aspartate ⇌ L-glutamate + Oxaloacetate in the cytosol. Aspartate Transaminase (EC 2.6.1.1), encoded by 760839.3.1625.peg.